One subsystem of blankName (SysBioChalmers/Yarrowia_Multifactor), a genome-scale metabolic model of Yarrowia lipolytica CLIB122: 134 reactions and 56 genes.

reaction | equation | compartment | EC | gene rule | PMID
adenylate cyclase | ATP + 0.0137013 prot_Q6CE40 → diphosphate + 3',5'-cyclic AMP | cytoplasm | - | YALI0B18759g | -
3',5'-cyclic-nucleotide phosphodiesterase | H2O + 3',5'-cyclic AMP + 2.42299 prot_Q6C3S3 → H+_p+1 + AMP | cytoplasm | - | YALI0E32527g | -
adenosine monophosphate deaminase | H+_p+1 + H2O + AMP + 6.41219 prot_Q6C690 → ammonium + IMP | cytoplasm | - | YALI0E11495g | -
adenylosuccinate synthase | GTP + L-aspartate + IMP + 2.40621 prot_Q6C482 → 2 H+_p+1 + adenylo-succinate + GDP + phosphate | cytoplasm | - | YALI0E28963g | -
allantoinase (reversible) | H+_p+1 + allantoate + 1.26289 prot_Q6C0N2 → allantoin + H2O | cytoplasm | - | YALI0F23243g | -
allantoinase | allantoin + H2O + 0.0328307 prot_Q6C0N2 → H+_p+1 + allantoate | cytoplasm | - | YALI0F23243g | -
Ap4A hydrolase (reversible) | 2 H+_p+1 + 2 ADP + 1.43722 prot_B5FVG6 → P(1),P(4)-bis(5'-adenosyl) tetraphosphate + H2O | cytoplasm | - | YALI0E32736g | -
Ap4A hydrolase | P(1),P(4)-bis(5'-adenosyl) tetraphosphate + H2O + 1.39347 prot_B5FVG6 → 2 H+_p+1 + 2 ADP | cytoplasm | - | YALI0E32736g | -
ATP adenylyltransferase | H+_p+1 + ATP + ADP + 0.106713 prot_Q6BZW6 → P(1),P(4)-bis(5'-adenosyl) tetraphosphate + phosphate | cytoplasm | - | YALI0F30349g | -
ATP adenylyltransferase | H+_p+1 + ADP + GTP + 0.106713 prot_Q6BZW6 → P1-(5'-adenosyl),P4-(5'-guanosyl) tetraphosphate + phosphate | cytoplasm | - | YALI0F30349g | -
ATP adenylyltransferase | H+_p+1 + GTP + GDP + 3.65521 prot_Q6BZW6 → P(1),P(4)-bis(5'-guanosyl) tetraphosphate + phosphate | cytoplasm | - | YALI0F30349g | -
guanine deaminase | H+_p+1 + H2O + guanine + 0.0213739 prot_Q6C4L7 → ammonium + 9H-xanthine | cytoplasm | - | YALI0E25740g | -
xanthine phosphoribosyltransferase | PRPP + 9H-xanthine + 19.0082 prot_Q6C5M6 → diphosphate + xanthosine-5-phosphate | cytoplasm | - | YALI0E16753g | -
5'-nucleotidase (XMP) | H2O + xanthosine-5-phosphate + 1.91005 prot_Q6CHJ3 → phosphate + xanthosine | cytoplasm | - | YALI0A08217g | -
purine-nucleoside phosphorylase (xanthosine) | phosphate + xanthosine + 0.0779856 prot_Q6BZX6 → 9H-xanthine + alpha-D-ribose 1-phosphate | cytoplasm | - | YALI0F30129g | -
purine-nucleoside phosphorylase (xanthosine) (reversible) | 9H-xanthine + alpha-D-ribose 1-phosphate + 0.0738264 prot_Q6BZX6 → phosphate + xanthosine | cytoplasm | - | YALI0F30129g | -
xanthine dehydrogenase | NAD + H2O + 9H-xanthine + 0.192608 prot_Q6CDL9 → H+_p+1 + NADH + urate | cytoplasm | - | YALI0B22924g | -
phosphoribosyl amino imidazolesuccinocarbozamide synthetase (reversible) | H+_p+1 + ADP + 5'-phosphoribosyl-4-(N-succinocarboxamide)-5-aminoimidazole + phosphate + 4.52004 prot_Q6C3Q2 → ATP + L-aspartate + phosphoribosyl-carboxy-aminoimidazole | cytoplasm | - | YALI0E33033g | -
phosphoribosyl amino imidazolesuccinocarbozamide synthetase | ATP + L-aspartate + phosphoribosyl-carboxy-aminoimidazole + 4.35539 prot_Q6C3Q2 → H+_p+1 + ADP + 5'-phosphoribosyl-4-(N-succinocarboxamide)-5-aminoimidazole + phosphate | cytoplasm | - | YALI0E33033g | -
adenylosuccinate lyase (AICAR) | 5'-phosphoribosyl-4-(N-succinocarboxamide)-5-aminoimidazole + 2.01445 prot_Q6CE97 → AICAR + fumarate | cytoplasm | - | YALI0B17402g | -
phosphoribosylaminoimidazolecarboxamide formyltransferase | AICAR + 10-formyl-THF + 3.61256 prot_Q6C7Y2 → THF + phosphoribosyl-formamido-carboxamide | cytoplasm | - | YALI0D24409g | -
phosphoribosylaminoimidazolecarboxamide formyltransferase (reversible) | THF + phosphoribosyl-formamido-carboxamide + 135.199 prot_Q6C7Y2 → AICAR + 10-formyl-THF | cytoplasm | - | YALI0D24409g | -
glycinamide ribotide transformylase | 10-formyl-THF + 5-phospho-ribosyl-glycineamide + 45.3584 prot_Q6CAG1 → H+_p+1 + 5'-phosphoribosyl-N-formylglycineamide + THF | cytoplasm | - | YALI0D03069g | -
5'-phosphoribosylformyl glycinamidine synthetase | L-glutamine + ATP + 5'-phosphoribosyl-N-formylglycineamide + H2O + 3.14399 prot_Q6BZY1 → H+_p+1 + ADP + 5'-phosphoribosyl-N-formylglycineamidine + phosphate + L-glutamate | cytoplasm | - | YALI0F30019g | -
phopshoribosylaminoimidazole synthetase | ATP + 5'-phosphoribosyl-N-formylglycineamidine + 3.32377 prot_Q99148 → 2 H+_p+1 + ADP + phosphate + 5'-phosphoribosyl-5-aminoimidazole | cytoplasm | - | YALI0F21010g | -
phosphoribosylaminoimidazole-carboxylase | ATP + H2O + CO2 + 5'-phosphoribosyl-5-aminoimidazole + 1.65559 prot_Q6CDK7 → H+_p+1 + ADP + phosphate + phosphoribosyl-carboxy-aminoimidazole | cytoplasm | - | YALI0B23188g | -
inosine monophosphate cyclohydrolase | phosphoribosyl-formamido-carboxamide + 2.08773 prot_Q6C7Y2 → H2O + IMP | cytoplasm | - | YALI0D24409g | -
IMP dehydrogenase | NAD + H2O + IMP + 6.39216 prot_Q6C897 → H+_p+1 + NADH + xanthosine-5-phosphate | cytoplasm | - | YALI0D21530g | -
5'-nucleotidase (XMP) | H2O + xanthosine-5-phosphate + 0.821849 prot_Q6CBD2 → phosphate + xanthosine | cytoplasm | - | YALI0C19866g | -
GMP synthase | L-glutamine + ATP + H2O + xanthosine-5-phosphate + 2.545 prot_Q6CEF3 → 2 H+_p+1 + diphosphate + L-glutamate + AMP + GMP | cytoplasm | - | YALI0B16104g | -
5'-nucleotidase (GMP) | H2O + GMP + 2.79458 prot_Q6CHJ3 → phosphate + guanosine | cytoplasm | - | YALI0A08217g | -
gnnuc | guanosine + 5.65923 prot_Q6C307 → D-ribose + guanine | cytoplasm | - | YALI0F03597g | -
guanine phosphoribosyltransferase | PRPP + guanine + 1.50064 prot_Q6C5M6 → diphosphate + GMP | cytoplasm | - | YALI0E16753g | -
5'-nucleotidase (GMP) | H2O + GMP + 0.728058 prot_Q6CBD2 → phosphate + guanosine | cytoplasm | - | YALI0C19866g | -
guanosine phosphorylase | phosphate + guanosine + 0.0101132 prot_Q6BZX6 → guanine + alpha-D-ribose 1-phosphate | cytoplasm | - | YALI0F30129g | -
purine-nucleoside phosphorylase (deoxyguanosine) (reversible) | 2-deoxy-D-ribofuranose 1-phosphate + guanine + 0.0560707 prot_Q6BZX6 → phosphate + 2'-deoxyguanosine | cytoplasm | - | YALI0F30129g | -
purine-nucleoside phosphorylase (deoxyguanosine) | phosphate + 2'-deoxyguanosine + 0.0106737 prot_Q6BZX6 → 2-deoxy-D-ribofuranose 1-phosphate + guanine | cytoplasm | - | YALI0F30129g | -
purine-nucleoside phosphorylase (deoxyadenosine) (reversible) | adenine + 2-deoxy-D-ribofuranose 1-phosphate + 0.165142 prot_Q6BZX6 → phosphate + 2'-deoxyadenosine | cytoplasm | - | YALI0F30129g | -
purine-nucleoside phosphorylase (deoxyadenosine) | phosphate + 2'-deoxyadenosine + 0.0779856 prot_Q6BZX6 → adenine + 2-deoxy-D-ribofuranose 1-phosphate | cytoplasm | - | YALI0F30129g | -
adenine phosphoribosyltransferase | adenine + PRPP + 0.596314 prot_Q6CA53 → diphosphate + AMP | cytoplasm | - | YALI0D05797g | -
purine-nucleoside phosphorylase (adenosine) (reversible) | adenine + alpha-D-ribose 1-phosphate + 0.0738264 prot_Q6BZX6 → adenosine + phosphate | cytoplasm | - | YALI0F30129g | -
adenosine kinase | ATP + adenosine + 0.410545 prot_Q6C0M3 → H+_p+1 + ADP + AMP | cytoplasm | - | YALI0F23463g | -
purine-nucleoside phosphorylase (adenosine) | adenosine + phosphate + 0.00256787 prot_Q6BZX6 → adenine + alpha-D-ribose 1-phosphate | cytoplasm | - | YALI0F30129g | -
phosphopentomutase | alpha-D-ribose 1-phosphate + 7.97538 prot_Q6C7B1 → ribose-5-phosphate | cytoplasm | - | YALI0E02244g | -
phosphopentomutase (reversible) | ribose-5-phosphate + 6.40633 prot_Q6C7B1 → alpha-D-ribose 1-phosphate | cytoplasm | - | YALI0E02244g | -
phosphopentomutase | alpha-D-ribose 1-phosphate + 1.01158 prot_Q6C7B8 → ribose-5-phosphate | cytoplasm | - | YALI0E02090g | -
phosphopentomutase (reversible) | ribose-5-phosphate + 1.94843 prot_Q6C7B8 → alpha-D-ribose 1-phosphate | cytoplasm | - | YALI0E02090g | -
guanosine phosphorylase (reversible) | guanine + alpha-D-ribose 1-phosphate + 0.0560707 prot_Q6BZX6 → phosphate + guanosine | cytoplasm | - | YALI0F30129g | -
inosine phosphorylase (reversible) | hypoxanthine + alpha-D-ribose 1-phosphate + 0.0697572 prot_Q6BZX6 → inosine + phosphate | cytoplasm | - | YALI0F30129g | -
inosine phosphorylase | inosine + phosphate + 0.000316399 prot_Q6BZX6 → hypoxanthine + alpha-D-ribose 1-phosphate | cytoplasm | - | YALI0F30129g | -
hypoxanthine phosphoribosyltransferase (Hypoxanthine) | PRPP + hypoxanthine + 1.33762 prot_Q6C5M6 → diphosphate + IMP | cytoplasm | - | YALI0E16753g | -
inosine monophosphate cyclohydrolase (reversible) | H2O + IMP + 38.2987 prot_Q6C7Y2 → phosphoribosyl-formamido-carboxamide | cytoplasm | - | YALI0D24409g | -
5'-nucleotidase (IMP) | H2O + IMP + 51.923 prot_Q6C673 → inosine + phosphate | cytoplasm | - | YALI0E11913g | -
purine-nucleoside phosphorylase (deoxyinosine) (reversible) | 2-deoxy-D-ribofuranose 1-phosphate + hypoxanthine + 0.0697572 prot_Q6BZX6 → phosphate + 2'-deoxyinosine | cytoplasm | - | YALI0F30129g | -
purine-nucleoside phosphorylase (deoxyinosine) | phosphate + 2'-deoxyinosine + 0.0141295 prot_Q6BZX6 → 2-deoxy-D-ribofuranose 1-phosphate + hypoxanthine | cytoplasm | - | YALI0F30129g | -
phosphoribosylpyrophosphate synthetase | ATP + ribose-5-phosphate + 0.931559 prot_Q6C3T1 + 1.07584 prot_Q6CG51 → H+_p+1 + PRPP + AMP | cytoplasm | - | YALI0B00836g and YALI0E32351g | -
phosphoribosylpyrophosphate amidotransferase | L-glutamine + PRPP + H2O + 5.32964 prot_Q6CEI8 → diphosphate + L-glutamate + 5-phosphoribosylamine | cytoplasm | - | YALI0B15304g | -
phosphoribosylglycinamidine synthetase | ATP + L-glycine + 5-phosphoribosylamine + 7.7238 prot_Q99148 → H+_p+1 + ADP + phosphate + 5-phospho-ribosyl-glycineamide | cytoplasm | - | YALI0F21010g | -
glycinamide ribonucleotide transformylase | ATP + formate + 5-phospho-ribosyl-glycineamide + 0.826397 prot_standard → ADP + 5'-phosphoribosyl-N-formylglycineamide + phosphate | cytoplasm | - | - | -
phosphoribosylpyrophosphate synthetase | ATP + ribose-5-phosphate + 0.870512 prot_Q6C0G0 + 0.97274 prot_Q6CG51 → H+_p+1 + PRPP + AMP | cytoplasm | - | YALI0B00836g and YALI0F25047g | -
guanylate kinase | ATP + GMP + 0.0146602 prot_Q6CBQ9 → ADP + GDP | cytoplasm | - | YALI0C16434g | -
guanylate kinase (GMP:dATP) | dATP + GMP + 0.0146602 prot_Q6CBQ9 → GDP + dADP | cytoplasm | - | YALI0C16434g | -
deoxyadenylate kinase (reversible) | ADP + dADP + 2.86371 prot_Q6C2B0 → ATP + dAMP | cytoplasm | - | YALI0F09339g | -
5'-nucleotidase (dAMP) | H2O + dAMP + 2.47339 prot_Q6CHJ3 → phosphate + 2'-deoxyadenosine | cytoplasm | - | YALI0A08217g | -
5'-nucleotidase (dAMP) | H2O + dAMP + 0.92844 prot_Q6CBD2 → phosphate + 2'-deoxyadenosine | cytoplasm | - | YALI0C19866g | -
deoxyadenylate kinase | ATP + dAMP + 2.78774 prot_Q6C2B0 → ADP + dADP | cytoplasm | - | YALI0F09339g | -
guanylate kinase (GMP:dATP) (reversible) | GDP + dADP + 4.43804 prot_Q6CBQ9 → dATP + GMP | cytoplasm | - | YALI0C16434g | -
nucleoside diphosphate kinase (reversible) | ADP + dATP + 0.645571 prot_Q6C2B5 → ATP + dADP | cytoplasm | - | YALI0F09229g | -
nucleoside diphosphate kinase | ATP + dADP + 0.00228644 prot_Q6C2B5 → ADP + dATP | cytoplasm | - | YALI0F09229g | -
adenylosuccinate lyase (reversible) | fumarate + AMP + 0.880385 prot_Q6CE97 → adenylo-succinate | cytoplasm | - | YALI0B17402g | -
adenylosuccinate lyase | adenylo-succinate + 2.12957 prot_Q6CE97 → fumarate + AMP | cytoplasm | - | YALI0B17402g | -
urate oxidase | oxygen + urate + H2O + 4.58904 prot_Q6CHN2 → 5-hydroxyisourate + hydrogen peroxide | cytoplasm | - | YALI0A06974g | -
hydroxyisourate hydrolase | 5-hydroxyisourate + H2O + 4.46377 prot_Q6C2B4 → OHCU | cytoplasm | - | YALI0F09251g | -
OHCU decarboxylase | OHCU + 0.0248902 prot_Q6C0Q5 → allantoin + CO2 | cytoplasm | - | YALI0F22605g | -
OHCU decarboxylase (reversible) | allantoin + CO2 + 0.0159825 prot_Q6C0Q5 → OHCU | cytoplasm | - | YALI0F22605g | -
allantoate amidinohydrolase | allantoate + H2O + 0.00739267 prot_Q6C8N1 → urea + ureidoglycolic acid | cytoplasm | - | YALI0D18337g | -
allantoate amidinohydrolase (reversible) | urea + ureidoglycolic acid + 0.00181146 prot_Q6C8N1 → allantoate + H2O | cytoplasm | - | YALI0D18337g | -
ureidoglycolate hydrolase | ureidoglycolic acid + 0.166055 prot_Q6C2M0 → glyoxylate + urea | cytoplasm | - | YALI0F06710g | -
3',5'-cyclic-nucleotide phosphodiesterase | H2O + 3',5'-cyclic AMP + 1.61478 prot_Q6CHK1 → H+_p+1 + AMP | cytoplasm | - | YALI0A08041g | -
adenylate kinase | ATP + AMP + 0.00872307 prot_Q6CG57 → 2 ADP | cytoplasm | - | YALI0B00704g | -
adenylate kinase (reversible) | 2 ADP + 0.0195963 prot_Q6CG57 → ATP + AMP | cytoplasm | - | YALI0B00704g | -
adenylate kinase | ATP [mitochondrion] + AMP [mitochondrion] + 0.227964 prot_Q6C0A1 [cytoplasm] → 2 ADP [mitochondrion] | several | - | YALI0F26521g | -
adenylate kinase (reversible) | 2 ADP [mitochondrion] + 0.282895 prot_Q6C0A1 [cytoplasm] → ATP [mitochondrion] + AMP [mitochondrion] | several | - | YALI0F26521g | -
adenylate kinase (GTP) | GTP [mitochondrion] + AMP [mitochondrion] + 0.227964 prot_Q6C0A1 [cytoplasm] → ADP [mitochondrion] + GDP [mitochondrion] | several | - | YALI0F26521g | -
adenylate kinase (GTP) (reversible) | ADP [mitochondrion] + GDP [mitochondrion] + 0.282895 prot_Q6C0A1 [cytoplasm] → GTP [mitochondrion] + AMP [mitochondrion] | several | - | YALI0F26521g | -
5'-nucleotidase (AMP) | H2O + AMP + 1.47151 prot_Q6CHJ3 → adenosine + phosphate | cytoplasm | - | YALI0A08217g | -
5'-nucleotidase (AMP) | H2O + AMP + 0.615965 prot_Q6CBD2 → adenosine + phosphate | cytoplasm | - | YALI0C19866g | -
3',5'-cyclic-nucleotide phosphodiesterase | H2O + 3',5'-cyclic dAMP + 2.08931 prot_Q6CHK1 → H+_p+1 + dAMP | cytoplasm | - | YALI0A08041g | -
3',5'-cyclic-nucleotide phosphodiesterase | H2O + 3',5'-cyclic IMP + 1.69704 prot_Q6CHK1 → H+_p+1 + IMP | cytoplasm | - | YALI0A08041g | -
3',5'-cyclic-nucleotide phosphodiesterase | H2O + 3',5'-cyclic CMP + 1.2317 prot_Q6CHK1 → H+_p+1 + CMP | cytoplasm | - | YALI0A08041g | -
guanylate kinase (reversible) | ADP + GDP + 5.89519 prot_Q6CBQ9 → ATP + GMP | cytoplasm | - | YALI0C16434g | -
NAD nucleosidase nuclear | H2O [nucleus] + NAD [nucleus] + 1.27436 prot_Q6C8C7 [cytoplasm] → H+_p+1 [nucleus] + ADP-ribose [nucleus] + nicotinamide [nucleus] | several | - | YALI0D20724g | -
NAD nucleosidase nuclear | H2O [nucleus] + NAD [nucleus] + 0.0795772 prot_Q6CAJ8 [cytoplasm] → H+_p+1 [nucleus] + ADP-ribose [nucleus] + nicotinamide [nucleus] | several | - | YALI0D02145g | -
NAD nucleosidase nuclear | H2O [nucleus] + NAD [nucleus] + 1.74165 prot_Q6C219 [cytoplasm] → H+_p+1 [nucleus] + ADP-ribose [nucleus] + nicotinamide [nucleus] | several | - | YALI0F11583g | -
nucleoside diphosphatase | ADP + H2O + 0.251804 prot_Q6CBD9 → H+_p+1 + phosphate + AMP | cytoplasm | - | YALI0C19712g | -
nucleoside diphosphatase | GDP + H2O + 0.1877 prot_Q6CBD9 → H+_p+1 + phosphate + GMP | cytoplasm | - | YALI0C19712g | -
nucleoside diphosphate kinase | ATP + GDP + 0.00228644 prot_Q6C2B5 → ADP + GTP | cytoplasm | - | YALI0F09229g | -
nucleoside diphosphate kinase (reversible) | ADP + GTP + 0.0965025 prot_Q6C2B5 → ATP + GDP | cytoplasm | - | YALI0F09229g | -
nucleoside triphosphatase | GTP + H2O + 0.240599 prot_Q6CBD9 → H+_p+1 + GDP + phosphate | cytoplasm | - | YALI0C19712g | -
ribonucleoside-triphosphate reductase (ATP) | ATP + TRX1 + 0.201852 prot_Q6C399 → H2O + dATP + TRX1-disulphide | cytoplasm | - | YALI0F01496g | -
ribonucleoside-triphosphate reductase (GTP) | GTP + TRX1 + 0.415339 prot_Q6C399 → H2O + TRX1-disulphide + dGTP | cytoplasm | - | YALI0F01496g | -
nucleoside diphosphate kinase (reversible) | ADP + dGTP + 30.0961 prot_Q6C2B5 → ATP + dGDP | cytoplasm | - | YALI0F09229g | -
deoxyguanylate kinase (dGMP:ATP) (reversible) | ADP + dGDP + 6.45808 prot_Q6CBQ9 → ATP + dGMP | cytoplasm | - | YALI0C16434g | -
5'-nucleotidase (dGMP) | H2O + dGMP + 2.76901 prot_Q6CHJ3 → phosphate + 2'-deoxyguanosine | cytoplasm | - | YALI0A08217g | -
5'-nucleotidase (dGMP) | H2O + dGMP + 4.96251 prot_Q6CBD2 → phosphate + 2'-deoxyguanosine | cytoplasm | - | YALI0C19866g | -
deoxyguanylate kinase (dGMP:ATP) | ATP + dGMP + 0.064179 prot_Q6CBQ9 → ADP + dGDP | cytoplasm | - | YALI0C16434g | -
nucleoside diphosphate kinase | ATP + dGDP + 0.00228644 prot_Q6C2B5 → ADP + dGTP | cytoplasm | - | YALI0F09229g | -
2'-Deoxyguanosine 5'-triphosphate diphosphohydrolase | H2O + dGTP + 1.80798 prot_Q6CDL9 → H+_p+1 + diphosphate + dGMP | cytoplasm | - | YALI0B22924g | -
ribonucleotide reductase | ADP + TRX1 + 0.508436 prot_Q6CAF2 → H2O + dADP + TRX1-disulphide | cytoplasm | - | YALI0D03333g | -
ribonucleotide reductase | ADP + TRX1 + 0.260271 prot_Q6BZQ3 → H2O + dADP + TRX1-disulphide | cytoplasm | - | YALI0F31735g | -
ribonucleotide reductase | ADP + TRX1 + 3.03266 prot_Q6CFU6 → H2O + dADP + TRX1-disulphide | cytoplasm | - | YALI0B03630g | -
ribonucleotide reductase | GDP + TRX1 + 0.59126 prot_Q6CAF2 → H2O + dGDP + TRX1-disulphide | cytoplasm | - | YALI0D03333g | -
ribonucleotide reductase | GDP + TRX1 + 0.383501 prot_Q6BZQ3 → H2O + dGDP + TRX1-disulphide | cytoplasm | - | YALI0F31735g | -
ribonucleotide reductase | GDP + TRX1 + 25.922 prot_Q6CFU6 → H2O + dGDP + TRX1-disulphide | cytoplasm | - | YALI0B03630g | -
GTP diphosphohydrolase (diphosphate-forming); | GTP + H2O + 6.01137 prot_Q6C098 → H+_p+1 + diphosphate + GMP | cytoplasm | - | YALI0F26587g | -
GTP diphosphate-lyase (cyclizing; 3',5'-cyclic-GMP-forming) | GTP + H2O + 0.0847643 prot_Q6CDL9 → H+_p+1 + diphosphate + 3',5'-cyclic GMP | cytoplasm | - | YALI0B22924g | -
3',5'-cyclic-nucleotide phosphodiesterase | H2O + 3',5'-cyclic GMP + 1.73731 prot_Q6CHK1 → H+_p+1 + GMP | cytoplasm | - | YALI0A08041g | -
ADP-ribose ribophosphohydrolase | ADP-ribose + H2O + 0.0152675 prot_Q6C2H6 → 2 H+_p+1 + AMP + ribose-5-phosphate | cytoplasm | - | YALI0F07821g | -
adenosylmethionine-8-amino-7-oxononanoate transaminase | 8-amino-7-oxononanoate + S-adenosyl-L-methionine + 2.31179 prot_Q6CHH7 → 7,8-diaminononanoate + S-adenosyl-4-methylthio-2-oxobutanoate | cytoplasm | - | YALI0A08734g | -
adenosylmethionine-8-amino-7-oxononanoate transaminase (reversible) | 7,8-diaminononanoate + S-adenosyl-4-methylthio-2-oxobutanoate + 2.40788 prot_Q6CHH7 → 8-amino-7-oxononanoate + S-adenosyl-L-methionine | cytoplasm | - | YALI0A08734g | -
adenosylmethionine-8-amino-7-oxononanoate transaminase | 8-amino-7-oxononanoate + S-adenosyl-L-methionine + 1.29943 prot_Q6CCX7 → 7,8-diaminononanoate + S-adenosyl-4-methylthio-2-oxobutanoate | cytoplasm | - | YALI0C05709g | -
adenosylmethionine-8-amino-7-oxononanoate transaminase (reversible) | 7,8-diaminononanoate + S-adenosyl-4-methylthio-2-oxobutanoate + 1.0274 prot_Q6CCX7 → 8-amino-7-oxononanoate + S-adenosyl-L-methionine | cytoplasm | - | YALI0C05709g | -
nucleoside diphosphatase | H2O + IDP + 0.24361 prot_Q6CBD9 → H+_p+1 + phosphate + IMP | cytoplasm | - | YALI0C19712g | -
nucleoside diphosphate kinase | ATP + IDP + 0.00228644 prot_Q6C2B5 → ADP + ITP | cytoplasm | - | YALI0F09229g | -
nucleoside diphosphate kinase (reversible) | ADP + ITP + 0.197729 prot_Q6C2B5 → ATP + IDP | cytoplasm | - | YALI0F09229g | -
nucleoside triphosphatase | H2O + ITP + 0.184848 prot_Q6CBD9 → H+_p+1 + phosphate + IDP | cytoplasm | - | YALI0C19712g | -
Inosine 5'-triphosphate pyrophosphohydrolase | H2O + ITP + 0.0797721 prot_Q6CDL9 → H+_p+1 + diphosphate + IMP | cytoplasm | - | YALI0B22924g | -
nucleoside diphosphate kinase | ATP + dIDP + 0.00228644 prot_Q6C2B5 → ADP + dITP | cytoplasm | - | YALI0F09229g | -
nucleoside diphosphate kinase (reversible) | ADP + dITP + 6.97881 prot_Q6C2B5 → ATP + dIDP | cytoplasm | - | YALI0F09229g | -
2'-Deoxyinosine-5'-triphosphate pyrophosphohydrolase | H2O + dITP + 153.434 prot_Q6CC38 → H+_p+1 + 2'-deoxyinosine-5-phosphate + diphosphate | cytoplasm | - | YALI0C12771g | -
purine-nucleoside phosphorylase (adenosine) | phosphate [mitochondrion] + adenosine [mitochondrion] + 0.00256787 prot_Q6BZX6 [cytoplasm] → adenine [mitochondrion] + alpha-D-ribose 1-phosphate [mitochondrion] | several | - | YALI0F30129g | -
purine-nucleoside phosphorylase (adenosine) (reversible) | adenine [mitochondrion] + alpha-D-ribose 1-phosphate [mitochondrion] + 0.0738264 prot_Q6BZX6 [cytoplasm] → phosphate [mitochondrion] + adenosine [mitochondrion] | several | - | YALI0F30129g | -
guanosine phosphorylase (reversible) | alpha-D-ribose 1-phosphate [mitochondrion] + guanine [mitochondrion] + 0.0560707 prot_Q6BZX6 [cytoplasm] → phosphate [mitochondrion] + guanosine [mitochondrion] | several | - | YALI0F30129g | -
guanosine phosphorylase | phosphate [mitochondrion] + guanosine [mitochondrion] + 0.0101132 prot_Q6BZX6 [cytoplasm] → alpha-D-ribose 1-phosphate [mitochondrion] + guanine [mitochondrion] | several | - | YALI0F30129g | -

Subsystem: Purine metabolism